mergedModel (LewisLabUCSD/celegans_reconciliation): Glycosylphosphatidylinositol(GPI)-anchor biosynthesis
Organism: Caenorhabditis elegans
3 reactions and 5 genes.

1. UDP-N-acetyl-D-glucosamine:phosphatidylinositol N-acetyl-D-glucosaminyltransferase
   UDP-N-acetyl-D-glucosamine + Phosphatidylinositol <=> H+ + UDP + N-Acetyl-D-glucosaminylphosphatidylinositol  (cytosol)
   Genes: pigq-1 [WBGene00008504] or pigc-1 [WBGene00011860] or piga-1 [WBGene00008431]
   Note: GENE_LIST: piga-1; F01G4.5; T20D3.8
Equation: [c] : uacgam + pail = udp + acgpail + h

2. N-Acetyl-D-glucosaminylphosphatidylinositol acetyhydrolase
   H2O + N-Acetyl-D-glucosaminylphosphatidylinositol <=> D-glucosaminylphosphatidylinositol + Acetate  (cytosol)
   Genes: pigl-1 [WBGene00013131]
   Note: GENE_LIST: Y52B11C.1
Equation: [c] : acgpail + h2o = gpail + ac

3. D-Glucosaminylphosphatidylinositol demand
   D-glucosaminylphosphatidylinositol =>  (cytosol)
   Genes: NA
   Note: GENE_LIST:
Equation: gpail[c] =

Genes: NA, pigl-1, pigq-1, pigc-1, piga-1